# Metabolic pathways - Xanthomonas sp. CPBF 426 (part 4 of 5)
KEGG pathway xaz01100
Organism: Xanthomonas sp. CPBF 426 (Prokaryotes > Bacteria > other Gammaproteobacteria > Xanthomonas)
Derived from the reference map by orthology, which does not show that the pathway is active here.
Only part of this genome's gene assignments is listed here.

## Further reactions
- L-Homoserine <=> O-Succinyl-L-homoserine. Succinyl-CoA + L-Homoserine <=> CoA + O-Succinyl-L-homoserine (R01777, EC 2.3.1.46). Catalysed by homoserine O-acetyltransferase/O-succinyltransferase: XSP_002848.
- Dimethylbenzimidazole <=> N1-(5-Phospho-alpha-D-ribosyl)-5,6-dimethylbenzimidazole. Nicotinate D-ribonucleotide + Dimethylbenzimidazole <=> Nicotinate + N1-(5-Phospho-alpha-D-ribosyl)-5,6-dimethylbenzimidazole + H+ (R04148, EC 2.4.2.21). Catalysed by nicotinate-nucleotide--dimethylbenzimidazole phosphoribosyltransferase: cobT (XSP_002973).
- 4-Methylbenzyl alcohol <=> p-Tolualdehyde. 4-Methylbenzyl alcohol + NAD+ <=> p-Tolualdehyde + NADH + H+ (R05282, EC 1.1.1.90). Catalysed by aryl-alcohol dehydrogenase: XSP_003579.
- 2-Methylbenzyl alcohol <=> 2-Methylbenzaldehyde. 2-Methylbenzyl alcohol + NAD+ <=> 2-Methylbenzaldehyde + NADH + H+ (R05348, EC 1.1.1.90). Catalysed by aryl-alcohol dehydrogenase: XSP_003579.
- 3-Methylbenzyl alcohol <=> 3-Methylbenzaldehyde. 3-Methylbenzyl alcohol + NAD+ <=> 3-Methylbenzaldehyde + NADH + H+ (R05347, EC 1.1.1.90). Catalysed by aryl-alcohol dehydrogenase: XSP_003579.
- 5-Carboxy-2-pentenoyl-CoA <=> (3S)-3-Hydroxyadipyl-CoA. 5-Carboxy-2-pentenoyl-CoA + H2O <=> (3S)-3-Hydroxyadipyl-CoA (R06942, EC 4.2.1.17). Catalysed by 3-hydroxyacyl-CoA dehydrogenase / enoyl-CoA hydratase / 3-hydroxybutyryl-CoA epimerase: XSP_001352.
- (3S)-3-Hydroxyadipyl-CoA <=> 3-Oxoadipyl-CoA. (3S)-3-Hydroxyadipyl-CoA + NAD+ <=> 3-Oxoadipyl-CoA + NADH + H+ (R06941, EC 1.1.1.35). Catalysed by 3-hydroxyacyl-CoA dehydrogenase / enoyl-CoA hydratase / 3-hydroxybutyryl-CoA epimerase: XSP_001352.
- Coproporphyrin III <=> Fe-coproporphyrin III. Fe-coproporphyrin III + 2 H+ <=> Coproporphyrin III + Fe2+ (R11329, EC 4.99.1.9). Catalysed by protoporphyrin/coproporphyrin ferrochelatase: hemH.
- 3-Hydroxy-L-kynurenine <=> 3-Hydroxyanthranilate. 3-Hydroxy-L-kynurenine + H2O <=> 3-Hydroxyanthranilate + L-Alanine (R02668, EC 3.7.1.3). Catalysed by kynureninase: kynU (XSP_001642).
- Quinolinate <=> Nicotinate D-ribonucleotide. Nicotinate D-ribonucleotide + Diphosphate + CO2 <=> Quinolinate + 5-Phospho-alpha-D-ribose 1-diphosphate (R03348, EC 2.4.2.19). Catalysed by nicotinate-nucleotide pyrophosphorylase (carboxylating): nadC (XSP_002518).
- Nicotinate D-ribonucleotide <=> Deamino-NAD+. ATP + Nicotinate D-ribonucleotide <=> Diphosphate + Deamino-NAD+ (R03005, EC 2.7.7.18). Catalysed by nicotinate-nucleotide adenylyltransferase: nadD (XSP_002618).
- D-Mannose 6-phosphate <=> D-Mannose 1-phosphate (R01818, EC 5.4.2.8). Catalysed by phosphomannomutase / phosphoglucomutase: XSP_003320, XSP_003754.
- 3-Methyl-2-oxobutanoic acid <=> 2-Dehydropantoate. 5,10-Methylenetetrahydrofolate + 3-Methyl-2-oxobutanoic acid + H2O <=> Tetrahydrofolate + 2-Dehydropantoate (R01226, EC 2.1.2.11). Catalysed by 3-methyl-2-oxobutanoate hydroxymethyltransferase: panB (XSP_001844).
- 2-Dehydropantoate <=> (R)-Pantoate. (R)-Pantoate + NADP+ <=> 2-Dehydropantoate + NADPH + H+ (R02472, EC 1.1.1.169). Catalysed by 2-dehydropantoate 2-reductase: panE (XSP_003873).
- Pantetheine 4'-phosphate <=> Dephospho-CoA. ATP + Pantetheine 4'-phosphate <=> Diphosphate + Dephospho-CoA (R03035, EC 2.7.7.3). Catalysed by pantetheine-phosphate adenylyltransferase: coaD (XSP_002416).
- Acetate <=> Acetyl-CoA. ATP + Acetate + CoA <=> AMP + Diphosphate + Acetyl-CoA (R00235, EC 6.2.1.1). Catalysed by acetyl-CoA synthetase: acs (XSP_003951).
- L-Gulonate <=> L-Gulono-1,4-lactone. L-Gulono-1,4-lactone + H2O <=> L-Gulonate (R02933, EC 3.1.1.17). Catalysed by gluconolactonase: XSP_004011.
- 10-Formyltetrahydrofolate <=> 5,10-Methenyltetrahydrofolate. 5,10-Methenyltetrahydrofolate + H2O <=> 10-Formyltetrahydrofolate + H+ (R01655, EC 3.5.4.9). Catalysed by methylenetetrahydrofolate dehydrogenase (NADP+) / methenyltetrahydrofolate cyclohydrolase: folD (XSP_002211).
- 5,10-Methenyltetrahydrofolate <=> 5,10-Methylenetetrahydrofolate. 5,10-Methylenetetrahydrofolate + NADP+ <=> 5,10-Methenyltetrahydrofolate + NADPH (R01220, EC 1.5.1.5). Catalysed by methylenetetrahydrofolate dehydrogenase (NADP+) / methenyltetrahydrofolate cyclohydrolase: folD.
- Thiamin monophosphate <=> Thiamine. Thiamin monophosphate + H2O <=> Thiamine + Orthophosphate (R02135, EC 3.1.3.100). Catalysed by ribosome biogenesis GTPase / thiamine phosphate phosphatase: rsgA (XSP_003234).
- L-Histidine <=> Urocanate. L-Histidine <=> Urocanate + Ammonia (R01168, EC 4.3.1.3). Catalysed by histidine ammonia-lyase: hutH (XSP_001667).
- N-Formyl-L-glutamate <=> L-Glutamate. N-Formyl-L-glutamate + H2O <=> Formate + L-Glutamate (R00525, EC 3.5.1.68). Catalysed by N-formylglutamate deformylase: hutG (XSP_001666).
- 7,8-Dihydroneopterin 3'-triphosphate <=> 6-Pyruvoyltetrahydropterin. 7,8-Dihydroneopterin 3'-triphosphate <=> 6-Pyruvoyltetrahydropterin + Triphosphate (R04286, EC 4.2.3.12). Catalysed by 6-pyruvoyltetrahydropterin/6-carboxytetrahydropterin synthase: queD.
- 1-(2-Carboxyphenylamino)-1-deoxy-D-ribulose 5-phosphate <=> Indoleglycerol phosphate. 1-(2-Carboxyphenylamino)-1-deoxy-D-ribulose 5-phosphate <=> Indoleglycerol phosphate + CO2 + H2O (R03508, EC 4.1.1.48). Catalysed by indole-3-glycerol phosphate synthase: trpC (XSP_000495).
- L-Arginine <=> L-Ornithine + Urea. L-Arginine + H2O <=> L-Ornithine + Urea (R00551, EC 3.5.3.1). Catalysed by arginase: rocF (XSP_003821).
- D-Glucuronate <=> D-Fructuronate (R01482, EC 5.3.1.12). Catalysed by glucuronate isomerase: uxaC (XSP_004014).
- D-Mannonate <=> 2-Dehydro-3-deoxy-D-gluconate. D-Mannonate <=> 2-Dehydro-3-deoxy-D-gluconate + H2O (R05606, EC 4.2.1.8). Catalysed by mannonate dehydratase: XSP_003998.
- L-Tyrosine <=> 3-(4-Hydroxyphenyl)pyruvate. L-Tyrosine + 2-Oxoglutarate <=> 3-(4-Hydroxyphenyl)pyruvate + L-Glutamate (R00734, EC 2.6.1.57, 2.6.1.9). Catalysed by histidinol-phosphate aminotransferase: XSP_001656; aromatic-amino-acid transaminase: XSP_000101.
- 4-Maleylacetoacetate <=> 4-Fumarylacetoacetate (R03181, EC 5.2.1.2). Catalysed by maleylacetoacetate isomerase: maiA (XSP_003347).
- D-Galacturonate <=> D-Tagaturonate (R01983, EC 5.3.1.12). Catalysed by glucuronate isomerase: uxaC.
- 1-Dephospho-KDO2-lipid A <=> 1-PEtN-KDO2-lipid A. Phosphatidylethanolamine + 1-Dephospho-KDO2-lipid A <=> Diacylglycerol + 1-PEtN-KDO2-lipid A (R12202, EC 2.7.8.43). Catalysed by lipid A ethanolaminephosphotransferase: XSP_001208, XSP_003635.
- 4'-Dephosphorylated 1-PEtN-KDO-lipid A <=> H. pylori KDO-lipid A. 4'-Dephosphorylated 1-PEtN-KDO-lipid A + H2O <=> H. pylori KDO-lipid A + (R)-3-(Tetradecanoyloxy)hexadecanoic acid (R12204, EC 3.1.1.-). Catalysed by lipid A 3-O-deacylase: XSP_000688.
- GTP <=> (8S)-3',8-Cyclo-7,8-dihydroguanosine 5'-triphosphate. GTP + S-Adenosyl-L-methionine + Reduced acceptor <=> (8S)-3',8-Cyclo-7,8-dihydroguanosine 5'-triphosphate + 5'-Deoxyadenosine + L-Methionine + Acceptor (R09394, EC 4.1.99.22). Catalysed by GTP 3',8-cyclase: moaA (XSP_001056).
- (8S)-3',8-Cyclo-7,8-dihydroguanosine 5'-triphosphate <=> Precursor Z. (8S)-3',8-Cyclo-7,8-dihydroguanosine 5'-triphosphate + H2O <=> Precursor Z + Diphosphate (R11372, EC 4.6.1.17). Catalysed by cyclic pyranopterin monophosphate synthase: moaC (XSP_001057).
- Molybdopterin <=> Adenylated molybdopterin. ATP + Molybdopterin <=> Diphosphate + Adenylated molybdopterin (R09726, EC 2.7.7.75). Catalysed by molybdopterin adenylyltransferase: moaB (XSP_000926).
- 8-Amino-7-(carboxyamino)nonanoate <=> Dethiobiotin. 8-Amino-7-(carboxyamino)nonanoate + ATP <=> Dethiobiotin + ADP + Orthophosphate (R12934, EC 6.3.3.3). Catalysed by dethiobiotin synthetase: bioD.
- D-Glucose 1-phosphate <=> CDP-glucose. CTP + D-Glucose 1-phosphate <=> Diphosphate + CDP-glucose (R00956, EC 2.7.7.33). Catalysed by glucose-1-phosphate cytidylyltransferase: rfbF (XSP_002088).
- L-Histidine <=> Hercynine. L-Histidine + 3 S-Adenosyl-L-methionine + H+ <=> Hercynine + 3 S-Adenosyl-L-homocysteine (R01169, EC 2.1.1.44). Catalysed by L-histidine Nalpha-methyltransferase: egtD (XSP_000194).
- GDP-mannose <=> GDP-4-dehydro-6-deoxy-D-mannose. GDP-mannose <=> GDP-4-dehydro-6-deoxy-D-mannose + H2O (R00888, EC 4.2.1.47). Catalysed by GDPmannose 4,6-dehydratase: gmd (XSP_003333).
- UDP <=> UTP. ATP + UDP <=> ADP + UTP (R00156, EC 2.7.4.6). Catalysed by nucleoside-diphosphate kinase: ndk.
- CTP <=> CDP. ATP + CDP <=> ADP + CTP (R00570, EC 2.7.4.6). Catalysed by nucleoside-diphosphate kinase: ndk.
- N-Acetylputrescine <=> N4-Acetylaminobutanal. N-Acetylputrescine + H2O + Oxygen <=> N4-Acetylaminobutanal + Ammonia + Hydrogen peroxide (R04025, EC 1.4.3.4). Catalysed by monoamine oxidase: XSP_003150.
- L-Glutamate <=> L-Glutamyl 5-phosphate. ATP + L-Glutamate <=> ADP + L-Glutamyl 5-phosphate (R00239, EC 2.7.2.11). Catalysed by glutamate 5-kinase: proB (XSP_002267).
- UDP-alpha-D-galactose <=> UDP-glucose. UDP-glucose <=> UDP-alpha-D-galactose (R00291, EC 5.1.3.2). Catalysed by UDP-glucose 4-epimerase: galE (XSP_003010), galE (XSP_003464).
- sn-Glycerol 3-phosphate <=> 1-Acyl-sn-glycerol 3-phosphate. sn-Glycerol 3-phosphate + Acyl-CoA <=> 1-Acyl-sn-glycerol 3-phosphate + CoA (R00851, EC 2.3.1.15). Catalysed by glycerol-3-phosphate O-acyltransferase: plsB (XSP_004024).
- cis-4-Hydroxy-D-proline <=> 1-Pyrroline-4-hydroxy-2-carboxylate. cis-4-Hydroxy-D-proline + Acceptor <=> 1-Pyrroline-4-hydroxy-2-carboxylate + Reduced acceptor (R11428, EC 1.5.99.-). Catalysed by D-hydroxyproline dehydrogenase subunit beta: XSP_002435.
- 4-Amino-5-hydroxymethyl-2-methylpyrimidine <=> 4-Amino-2-methyl-5-(phosphooxymethyl)pyrimidine. ATP + 4-Amino-5-hydroxymethyl-2-methylpyrimidine <=> ADP + 4-Amino-2-methyl-5-(phosphooxymethyl)pyrimidine (R03471, EC 2.7.1.49). Catalysed by hydroxymethylpyrimidine/phosphomethylpyrimidine kinase: thiD.
- Prephenate <=> L-Arogenate. Oxaloacetate + L-Arogenate <=> L-Aspartate + Prephenate (R01731, EC 2.6.1.57). Catalysed by aromatic-amino-acid transaminase: XSP_000101.
- Benzyl alcohol <=> Benzaldehyde. Benzyl alcohol + NAD+ <=> Benzaldehyde + NADH + H+ (R01763, EC 1.1.1.90). Catalysed by aryl-alcohol dehydrogenase: XSP_003579.
- Phosphatidylserine <=> Phosphatidylethanolamine. Phosphatidylserine <=> Phosphatidylethanolamine + CO2 (R02055, EC 4.1.1.65). Catalysed by phosphatidylserine decarboxylase: psd (XSP_002567).
- L-Arogenate <=> L-Phenylalanine. L-Arogenate <=> L-Phenylalanine + H2O + CO2 (R00691, EC 4.2.1.51). Catalysed by chorismate mutase / prephenate dehydratase: pheA.
- O-Acetyl-L-serine + Hydrogen sulfide <=> L-Cysteine. O-Acetyl-L-serine + Hydrogen sulfide <=> L-Cysteine + Acetate (R00897, EC 2.5.1.47). Catalysed by cysteine synthase: XSP_003365.
- Starch <=> D-Glucose 1-phosphate. Starch + Orthophosphate <=> Amylose + D-Glucose 1-phosphate (R02111, EC 2.4.1.1). Catalysed by 4-alpha-glucanotransferase: malQ (XSP_000423).
- D-Glucose 1-phosphate <=> D-Glucose 6-phosphate (R08639, EC 5.4.2.2). Catalysed by phosphomannomutase / phosphoglucomutase: XSP_003320, XSP_003754.
- Ubiquinone + NADH + H+ => Ubiquinol + NAD+. Ubiquinone + NADH + H+ + 4 H+ <=> Ubiquinol + NAD+ + 4 H+ (R11945, EC 7.1.1.2). Catalysed by NADH-quinone oxidoreductase subunit B: XSP_002540; NADH-quinone oxidoreductase subunit E: nuoE (XSP_002537); NADH-quinone oxidoreductase subunit F: nuoF (XSP_002536); NADH-quinone oxidoreductase subunit G: nuoG (XSP_002535); NADH-quinone oxidoreductase subunit H: nuoH (XSP_002534); NADH-quinone oxidoreductase subunit I: nuoI (XSP_002533); NADH-quinone oxidoreductase subunit J: XSP_002532; NADH-quinone oxidoreductase subunit K: nuoK (XSP_002531); NADH-quinone oxidoreductase subunit L: nuoL (XSP_002530); NADH-quinone oxidoreductase subunit N: nuoN (XSP_002528).
- 2-Oxoadipate <=> Glutaryl-CoA. 2-Oxoadipate + CoA + NAD+ <=> Glutaryl-CoA + CO2 + NADH + H+ (R01933, EC 1.2.1.-). Catalysed by dihydrolipoyl dehydrogenase: lpdA; 2-oxoglutarate dehydrogenase E2 component (dihydrolipoamide succinyltransferase): sucB.
- Malonyl-[acyl-carrier protein] + Hexadecanoyl-[acp] <=> 3-Oxostearoyl-[acp]. Hexadecanoyl-[acp] + Malonyl-[acyl-carrier protein] <=> 3-Oxostearoyl-[acp] + Acyl-carrier protein + CO2 (R07762, EC 2.3.1.179). Catalysed by 3-oxoacyl-[acyl-carrier-protein] synthase II: fabF.
- 3-Oxostearoyl-[acp] <=> (3R)-3-Hydroxyoctadecanoyl-[acyl-carrier protein]. 3-Oxostearoyl-[acp] + NADPH + H+ <=> (3R)-3-Hydroxyoctadecanoyl-[acyl-carrier protein] + NADP+ (R07763, EC 1.1.1.100). Catalysed by 3-oxoacyl-[acyl-carrier protein] reductase: XSP_000403.
- (3R)-3-Hydroxyoctadecanoyl-[acyl-carrier protein] <=> (2E)-Octadecenoyl-[acp]. (3R)-3-Hydroxyoctadecanoyl-[acyl-carrier protein] <=> (2E)-Octadecenoyl-[acp] + H2O (R07764, EC 2.3.1.-, 4.2.1.-). Catalysed by 3-hydroxyacyl-[acyl-carrier-protein] dehydratase: fabZ.
- Retinol <=> Retinal. Retinol + NAD+ <=> Retinal + NADH + H+ (R02124, EC 1.1.1.1). Catalysed by alcohol dehydrogenase, propanol-preferring: XSP_000480.
- (S)-3-Hydroxybutanoyl-CoA <=> (R)-3-Hydroxybutanoyl-CoA (R03276, EC 5.1.2.3). Catalysed by 3-hydroxyacyl-CoA dehydrogenase / enoyl-CoA hydratase / 3-hydroxybutyryl-CoA epimerase: XSP_001352.
- (R)-3-Hydroxybutanoyl-CoA <=> Poly-beta-hydroxybutyrate. n (R)-3-Hydroxybutanoyl-CoA <=> Poly-beta-hydroxybutyrate + n CoA (R04254, EC 2.3.1.304). Catalysed by poly[(R)-3-hydroxyalkanoate] polymerase subunit PhaE: phaE (XSP_002194).
- Crotonoyl-CoA <=> Butanoyl-CoA. Butanoyl-CoA + NAD+ <=> Crotonoyl-CoA + NADH + H+ (R01171, EC 1.3.1.44). Catalysed by enoyl-[acyl-carrier protein] reductase / trans-2-enoyl-CoA reductase (NAD+): XSP_000119.
- 3-Oxopropanoate <=> beta-Alanine. L-Alanine + 3-Oxopropanoate <=> Pyruvate + beta-Alanine (R00907, EC 2.6.1.18). Catalysed by beta-alanine--pyruvate transaminase: XSP_002380.
- L-Glutamate <=> L-Glutamine. L-Glutamine + H2O <=> L-Glutamate + Ammonia (R00256, EC 6.3.5.5). Catalysed by carbamoyl-phosphate synthase large subunit: carB; carbamoyl-phosphate synthase small subunit: carA.
- 2-Oxoglutaramate <=> 2-Oxoglutarate. 2-Oxoglutaramate + H2O <=> 2-Oxoglutarate + Ammonia (R00269, EC 3.5.1.3). Catalysed by omega-amidase: XSP_002242.
- 2-Oxoglutarate <=> L-Glutamate. 2 L-Glutamate + NADP+ <=> L-Glutamine + 2-Oxoglutarate + NADPH + H+ (R00114, EC 1.4.1.13). Catalysed by glutamate synthase (NADPH) large chain: gltB.
- L-Glutamate <=> (S)-1-Pyrroline-5-carboxylate. (S)-1-Pyrroline-5-carboxylate + NAD+ + 2 H2O <=> L-Glutamate + NADH + H+ (R00707, EC 1.2.1.88). Catalysed by RHH-type transcriptional regulator, proline utilization regulon repressor / proline dehydrogenase / delta 1-pyrroline-5-carboxylate dehydrogenase: putA.
- L-erythro-4-Hydroxyglutamate <=> L-1-Pyrroline-3-hydroxy-5-carboxylate. L-1-Pyrroline-3-hydroxy-5-carboxylate + NAD+ + 2 H2O <=> L-erythro-4-Hydroxyglutamate + NADH + H+ (R04444, EC 1.2.1.88). Catalysed by RHH-type transcriptional regulator, proline utilization regulon repressor / proline dehydrogenase / delta 1-pyrroline-5-carboxylate dehydrogenase: putA.
- L-erythro-4-Hydroxyglutamate <=> L-1-Pyrroline-3-hydroxy-5-carboxylate. L-1-Pyrroline-3-hydroxy-5-carboxylate + NADP+ + 2 H2O <=> L-erythro-4-Hydroxyglutamate + NADPH + H+ (R04445, EC 1.2.1.88). Catalysed by RHH-type transcriptional regulator, proline utilization regulon repressor / proline dehydrogenase / delta 1-pyrroline-5-carboxylate dehydrogenase: putA.
- L-erythro-4-Hydroxyglutamate <=> L-4-Hydroxyglutamate semialdehyde. L-erythro-4-Hydroxyglutamate + NADH + H+ <=> L-4-Hydroxyglutamate semialdehyde + NAD+ + H2O (R05051, EC 1.2.1.88). Catalysed by RHH-type transcriptional regulator, proline utilization regulon repressor / proline dehydrogenase / delta 1-pyrroline-5-carboxylate dehydrogenase: putA.
- Pyridoxine <=> Pyridoxine phosphate. ATP + Pyridoxine <=> ADP + Pyridoxine phosphate (R01909, EC 2.7.1.35). Catalysed by pyridoxine kinase: pdxY (XSP_001563).
- Glycine <=> L-2-Amino-3-oxobutanoic acid. Acetyl-CoA + Glycine <=> CoA + L-2-Amino-3-oxobutanoic acid (R00371, EC 2.3.1.29). Catalysed by glycine C-acetyltransferase: kbl (XSP_000999).
- Glycine <=> L-Threonine. L-Threonine <=> Glycine + Acetaldehyde (R00751, EC 4.1.2.48). Catalysed by threonine aldolase: XSP_000474.
- L-Threonine <=> L-2-Amino-3-oxobutanoic acid. L-Threonine + NAD+ <=> L-2-Amino-3-oxobutanoic acid + NADH + H+ (R01465, EC 1.1.1.103). Catalysed by threonine 3-dehydrogenase: tdh (XSP_001005).
- Pyruvate <=> (S)-Lactate. (S)-Lactate + 2 Ferricytochrome c <=> Pyruvate + 2 Ferrocytochrome c + 2 H+ (R00196, EC 1.1.2.3). Catalysed by L-lactate dehydrogenase (cytochrome): lldD (XSP_000113).
- Acetate <=> Acetyl adenylate. ATP + Acetate <=> Diphosphate + Acetyl adenylate (R00316, EC 6.2.1.1). Catalysed by acetyl-CoA synthetase: acs.
- Acetyl adenylate <=> Acetyl-CoA. Acetyl adenylate + CoA <=> AMP + Acetyl-CoA (R00236, EC 6.2.1.1). Catalysed by acetyl-CoA synthetase: acs.
- Pyruvate <=> Acetyl-CoA. Pyruvate + CoA + NAD+ <=> Acetyl-CoA + CO2 + NADH + H+ (R00209, EC 1.2.1.104). Catalysed by pyruvate dehydrogenase E1 component: aceE (XSP_000579); dihydrolipoyl dehydrogenase: lpdA.
- Pyruvate <=> Acetate. Pyruvate + Ubiquinone + H2O <=> Acetate + Ubiquinol + CO2 (R03145, EC 1.2.5.1). Catalysed by pyruvate dehydrogenase (quinone): poxB (XSP_000232), poxB (XSP_001334).
- Phosphoenolpyruvate <=> Pyruvate. Nucleoside triphosphate + Pyruvate <=> NDP + Phosphoenolpyruvate (R02320, EC 2.7.1.40). Catalysed by pyruvate kinase: pyk.
- 2-Oxoglutarate <=> Succinyl-CoA. 2-Oxoglutarate + CoA + NAD+ <=> Succinyl-CoA + CO2 + NADH + H+ (R08549, EC 1.2.1.105). Catalysed by 2-oxoglutarate dehydrogenase E1 component: XSP_001575; dihydrolipoyl dehydrogenase: lpdA; 2-oxoglutarate dehydrogenase E2 component (dihydrolipoamide succinyltransferase): sucB.
- 5'-S-Methyl-5'-thioinosine <=> S-Methyl-5-thio-D-ribose 1-phosphate. 5'-S-Methyl-5'-thioinosine + Orthophosphate <=> Hypoxanthine + S-Methyl-5-thio-D-ribose 1-phosphate (R09668, EC 2.4.2.44). Catalysed by 5'-methylthioinosine phosphorylase: XSP_001370.
- 2-Methylprop-2-enoyl-CoA <=> (S)-3-Hydroxyisobutyryl-CoA. 2-Methylprop-2-enoyl-CoA + H2O <=> (S)-3-Hydroxyisobutyryl-CoA (R04224, EC 4.2.1.17). Catalysed by 3-hydroxyacyl-CoA dehydrogenase / enoyl-CoA hydratase / 3-hydroxybutyryl-CoA epimerase: XSP_001352.
- (S)-3-Hydroxyisobutyrate <=> (S)-Methylmalonate semialdehyde. (S)-3-Hydroxyisobutyrate + NAD+ <=> (S)-Methylmalonate semialdehyde + NADH + H+ (R05066, EC 1.1.1.31). Catalysed by 3-hydroxyisobutyrate dehydrogenase: mmsB (XSP_001345).
- (S)-Methylmalonate semialdehyde <=> L-3-Aminoisobutanoate. L-Alanine + (S)-Methylmalonate semialdehyde <=> Pyruvate + L-3-Aminoisobutanoate (R04187, EC 2.6.1.18). Catalysed by beta-alanine--pyruvate transaminase: XSP_002380.
- L-Phenylalanine <=> 2-Phenylacetamide. L-Phenylalanine + Oxygen <=> 2-Phenylacetamide + CO2 (R00698, EC 1.11.1.21). Catalysed by catalase-peroxidase: katG (XSP_001291).
- Mandelonitrile <=> Prunasin. Prunasin + H2O <=> Mandelonitrile + D-Glucose (R02558, EC 3.2.1.21). Catalysed by beta-glucosidase: XSP_003583.
- Prunasin <=> Amygdalin. Prunasin + D-Glucose <=> Amygdalin + H2O (R02985, EC 3.2.1.21). Catalysed by beta-glucosidase: XSP_003583.
- Quercetin <=> Isoquercitrin. Isoquercitrin + H2O <=> Quercetin + beta-D-Glucose (R13065, EC 3.2.1.21). Catalysed by beta-glucosidase: XSP_003583.
- 4-Coumaryl alcohol <=> p-Hydroxyphenyl lignin (R04007, EC 1.11.1.21). Catalysed by catalase-peroxidase: katG.
- Coniferyl alcohol <=> Guaiacyl lignin (R02596, EC 1.11.1.21). Catalysed by catalase-peroxidase: katG.
- Sinapyl alcohol <=> Syringyl lignin (R03919, EC 1.11.1.21). Catalysed by catalase-peroxidase: katG.
- Itaconate <=> Itaconyl-CoA. ATP + Itaconate + CoA <=> ADP + Orthophosphate + Itaconyl-CoA (R02404, EC 6.2.1.5). Catalysed by succinyl-CoA synthetase alpha subunit: sucD; succinyl-CoA synthetase beta subunit: sucC.
- Guanosine 3'-diphosphate 5'-triphosphate <=> Guanosine 3',5'-bis(diphosphate). Guanosine 3'-diphosphate 5'-triphosphate + H2O <=> Guanosine 3',5'-bis(diphosphate) + Orthophosphate (R03409, EC 3.6.1.11, 3.6.1.40). Catalysed by exopolyphosphatase / guanosine-5'-triphosphate,3'-diphosphate pyrophosphatase: ppx (XSP_001020).
- GDP <=> GTP. GTP + Pyruvate <=> GDP + Phosphoenolpyruvate (R00430, EC 2.7.1.40). Catalysed by pyruvate kinase: pyk.
- Xanthosine 5'-phosphate <=> Xanthosine. Xanthosine 5'-phosphate + H2O <=> Xanthosine + Orthophosphate (R02719, EC 3.1.3.5). Catalysed by 5'/3'-nucleotidase: surE.
- dGTP <=> dGMP. dGTP + H2O <=> dGMP + Diphosphate (R01855, EC 3.6.1.-). Catalysed by XTP/dITP diphosphohydrolase: rdgB (XSP_003125).
- Deoxyguanosine <=> dGMP. dGMP + H2O <=> Deoxyguanosine + Orthophosphate (R01968, EC 3.1.3.5). Catalysed by 5'/3'-nucleotidase: surE.
- Tetrahydrofolate <=> 10-Formyltetrahydrofolate. 10-Formyltetrahydrofolate + H2O <=> Formate + Tetrahydrofolate (R00944, EC 3.5.1.10). Catalysed by formyltetrahydrofolate deformylase: purU (XSP_000333).
- Adenosine <=> Adenine. Adenosine + Orthophosphate <=> Adenine + alpha-D-Ribose 1-phosphate (R01561, EC 2.4.2.1). Catalysed by purine-nucleoside/S-methyl-5'-thioadenosine phosphorylase / adenosine deaminase: pgeF.
- dATP <=> dADP. dATP + Pyruvate <=> dADP + Phosphoenolpyruvate (R01138, EC 2.7.1.40). Catalysed by pyruvate kinase: pyk.
- dAMP <=> Deoxyadenosine. dAMP + H2O <=> Deoxyadenosine + Orthophosphate (R02088, EC 3.1.3.5). Catalysed by 5'/3'-nucleotidase: surE.
- Methanesulfonic acid <=> Sulfite. Methanesulfonic acid + Reduced FMN + Oxygen <=> FMN + Sulfite + H2O + Formaldehyde (R10206, EC 1.14.14.34, 1.14.14.5). Catalysed by FMN reductase: msuE (XSP_000339).
- Dimethylallyl diphosphate <=> tRNA containing 6-isopentenyladenosine. Dimethylallyl diphosphate + tRNA adenine <=> Diphosphate + tRNA containing 6-isopentenyladenosine (R01122, EC 2.5.1.75). Catalysed by tRNA dimethylallyltransferase: miaA (XSP_001793).
- 3-Methyl-2-oxobutanoic acid <=> L-Valine. L-Valine + H2O + NAD+ <=> 3-Methyl-2-oxobutanoic acid + Ammonia + NADH + H+ (R01434, EC 1.4.1.9). Catalysed by leucine dehydrogenase: XSP_001386.
- 3-Methyl-2-oxobutanoic acid <=> [Dihydrolipoyllysine-residue (2-methylpropanoyl)transferase] S-(2-methylpropanoyl)dihydrolipoyllysine. 3-Methyl-2-oxobutanoic acid + Enzyme N6-(lipoyl)lysine <=> [Dihydrolipoyllysine-residue (2-methylpropanoyl)transferase] S-(2-methylpropanoyl)dihydrolipoyllysine + CO2 (R01701, EC 1.2.4.4). Catalysed by 2-oxoisovalerate dehydrogenase E1 component subunit alpha: pdhA.
- 2-Oxobutanoate <=> 2-(alpha-Hydroxypropyl)thiamine diphosphate. 2-Oxobutanoate + Thiamin diphosphate <=> 2-(alpha-Hydroxypropyl)thiamine diphosphate + CO2 (R10996, EC 1.2.4.4). Catalysed by 2-oxoisovalerate dehydrogenase E1 component subunit alpha: pdhA.
- 2-(alpha-Hydroxypropyl)thiamine diphosphate <=> Enzyme N6-(S-propyldihydrolipoyl)lysine. 2-(alpha-Hydroxypropyl)thiamine diphosphate + Enzyme N6-(lipoyl)lysine <=> Enzyme N6-(S-propyldihydrolipoyl)lysine + Thiamin diphosphate (R10997, EC 1.2.4.4). Catalysed by 2-oxoisovalerate dehydrogenase E1 component subunit alpha: pdhA.
- (S)-3-Methyl-2-oxopentanoic acid <=> L-Isoleucine. L-Isoleucine + NAD+ + H2O <=> (S)-3-Methyl-2-oxopentanoic acid + Ammonia + NADH + H+ (R02196, EC 1.4.1.9). Catalysed by leucine dehydrogenase: XSP_001386.
- (S)-3-Methyl-2-oxopentanoic acid <=> [Dihydrolipoyllysine-residue (2-methylpropanoyl)transferase] S-(2-methylbutanoyl)dihydrolipoyllysine. (S)-3-Methyl-2-oxopentanoic acid + Enzyme N6-(lipoyl)lysine <=> [Dihydrolipoyllysine-residue (2-methylpropanoyl)transferase] S-(2-methylbutanoyl)dihydrolipoyllysine + CO2 (R04225, EC 1.2.4.4). Catalysed by 2-oxoisovalerate dehydrogenase E1 component subunit alpha: pdhA.
- alpha-D-Glucose <=> D-Fructose (R00878, EC 5.3.1.5). Catalysed by xylose isomerase: xylA (XSP_001834), xylA (XSP_003994).
- D-Fructose 1-phosphate <=> D-Fructose 1,6-bisphosphate. ATP + D-Fructose 1-phosphate <=> ADP + D-Fructose 1,6-bisphosphate (R13203, EC 2.7.1.56). Catalysed by 1-phosphofructokinase: pfkB (XSP_002397).
- D-Mannose <=> D-Mannose 6-phosphate. Protein N(pi)-phospho-L-histidine + D-Mannose <=> Protein histidine + D-Mannose 6-phosphate (R02630, EC 2.7.1.191). Catalysed by mannose PTS system EIIA component: XSP_002787.
- beta-D-Glucose <=> beta-D-Glucose 6-phosphate. ATP + beta-D-Glucose <=> ADP + beta-D-Glucose 6-phosphate (R01600, EC 2.7.1.2). Catalysed by glucokinase: XSP_002914.
- CMP <=> Cytidine. CMP + H2O <=> Cytidine + Orthophosphate (R00511, EC 3.1.3.5). Catalysed by 5'/3'-nucleotidase: surE.
- Chitobiose <=> N-Acetyl-D-glucosamine. Chitobiose + H2O <=> 2 N-Acetyl-D-glucosamine (R00022, EC 3.2.1.52). Catalysed by beta-N-acetylhexosaminidase: nagZ (XSP_001368).
- Heme <=> Heme O. Heme + H2O + trans,trans-Farnesyl diphosphate <=> Heme O + Diphosphate (R07411, EC 2.5.1.141). Catalysed by heme o synthase: XSP_003721.
- alpha-D-Ribose 1-phosphate <=> D-Ribose 5-phosphate (R01057, EC 5.4.2.2). Catalysed by phosphomannomutase / phosphoglucomutase: XSP_003320, XSP_003754.
- UMP <=> Uridine. UMP + H2O <=> Uridine + Orthophosphate (R00963, EC 3.1.3.5). Catalysed by 5'/3'-nucleotidase: surE.
- UMP <=> Uracil. UMP + Diphosphate <=> Uracil + 5-Phospho-alpha-D-ribose 1-diphosphate (R00966, EC 2.4.2.9). Catalysed by uracil phosphoribosyltransferase: upp (XSP_002411).
- Riboflavin <=> FMN. FMN + H2O <=> Riboflavin + Orthophosphate (R00548, EC 3.1.3.102). Catalysed by FMN hydrolase / 5-amino-6-(5-phospho-D-ribitylamino)uracil phosphatase: XSP_003799.
- Thiamin diphosphate <=> Thiamin monophosphate. Thiamin diphosphate + H2O <=> Thiamin monophosphate + Orthophosphate (R00615, EC 3.6.1.-). Catalysed by ribosome biogenesis GTPase / thiamine phosphate phosphatase: rsgA.
- 4-Hydroxybenzoate <=> 3,4-Dihydroxybenzoate. 4-Hydroxybenzoate + Oxygen + NADPH + H+ <=> 3,4-Dihydroxybenzoate + NADP+ + H2O (R01298, EC 1.14.13.2). Catalysed by p-hydroxybenzoate 3-monooxygenase: pobA (XSP_000373).
- 2-Polyprenyl-6-methoxyphenol <=> 2-Polyprenyl-6-methoxy-1,4-benzoquinone. 2-Polyprenyl-6-methoxyphenol + Oxygen <=> 2-Polyprenyl-6-methoxy-1,4-benzoquinone + H2O (R08773, EC 1.14.13.-). Catalysed by 2-octaprenyl-6-methoxyphenol hydroxylase: ubiH.
- 2-Polyprenyl-6-methoxy-1,4-benzoquinone <=> 2-Polyprenyl-3-methyl-6-methoxy-1,4-benzoquinone. 2-Polyprenyl-6-methoxy-1,4-benzoquinone + S-Adenosyl-L-methionine <=> 2-Polyprenyl-3-methyl-6-methoxy-1,4-benzoquinone + S-Adenosyl-L-homocysteine (R08774). Catalysed by demethylmenaquinone methyltransferase / 2-methoxy-6-polyprenyl-1,4-benzoquinol methylase: ubiE.
- 2-Polyprenyl-3-methyl-6-methoxy-1,4-benzoquinone <=> 2-Polyprenyl-3-methyl-5-hydroxy-6-methoxy-1,4-benzoquinone. 2-Polyprenyl-3-methyl-6-methoxy-1,4-benzoquinone + Reduced acceptor + Oxygen <=> 2-Polyprenyl-3-methyl-5-hydroxy-6-methoxy-1,4-benzoquinone + Acceptor + H2O (R08775, EC 1.14.13.-). Catalysed by 3-demethoxyubiquinol 3-hydroxylase: XSP_000859.
- Links Ubiquinol and Ubiquinone. 2 Ubiquinol + Oxygen + 4 H+ <=> 2 Ubiquinone + 2 H2O + 4 H+ (R11325, EC 7.1.1.7). Catalysed by cytochrome bd ubiquinol oxidase subunit II: cydB (XSP_002259), cydB (XSP_002792).
- Links Ubiquinol and Ubiquinone. 2 Ubiquinol + Oxygen + 8 H+ <=> 2 Ubiquinone + 2 H2O + 8 H+ (R11335, EC 7.1.1.3). Catalysed by cytochrome o ubiquinol oxidase subunit II: cyoA (XSP_001250); cytochrome o ubiquinol oxidase subunit I: cyoB (XSP_001251).
- L-Homocysteine <=> L-Methionine. S-Methyl-L-methionine + L-Homocysteine <=> 2 L-Methionine (R11063, EC 2.1.1.10). Catalysed by homocysteine S-methyltransferase: mmuM (XSP_001430).
- UDP-N-acetylmuramoyl-L-alanyl-gamma-D-glutamyl-meso-2,6-diaminopimelate <=> UDP-N-acetylmuramoyl-L-alanyl-D-glutamyl-6-carboxy-L-lysyl-D-alanyl-D-alanine. ATP + UDP-N-acetylmuramoyl-L-alanyl-gamma-D-glutamyl-meso-2,6-diaminopimelate + D-Alanyl-D-alanine <=> ADP + Orthophosphate + UDP-N-acetylmuramoyl-L-alanyl-D-glutamyl-6-carboxy-L-lysyl-D-alanyl-D-alanine (R04617, EC 6.3.2.10). Catalysed by UDP-N-acetylmuramoyl-tripeptide--D-alanyl-D-alanine ligase: murF (XSP_000785).
